A KEGG organism pathway
Organism: Sphingobium cloacae (Prokaryotes > Bacteria > Alphaproteobacteria > Sphingobium)
Projected from a reference pathway through KEGG orthologs, so not all of it need apply to this organism.
Only part of this genome's gene assignments is listed here. (part 2 of 2)

[Further reactions]
- Succinate semialdehyde <=> Succinate. Succinate semialdehyde + NAD+ + H2O <=> Succinate + NADH + H+ (R00713, EC 1.2.1.16). Catalysed by succinate-semialdehyde dehydrogenase / glutarate-semialdehyde dehydrogenase: SCLO_1013870, SCLO_1021550.
- Succinate semialdehyde <=> Succinate. Succinate semialdehyde + NADP+ + H2O <=> Succinate + NADPH + H+ (R00714, EC 1.2.1.16, 1.2.1.79). Catalysed by succinate-semialdehyde dehydrogenase / glutarate-semialdehyde dehydrogenase: SCLO_1013870, SCLO_1021550.
- (S)-3-Hydroxybutanoyl-CoA <=> Acetoacetyl-CoA. (S)-3-Hydroxybutanoyl-CoA + NADP+ <=> Acetoacetyl-CoA + NADPH + H+ (R01976, EC 1.1.1.157). Catalysed by 3-hydroxybutyryl-CoA dehydrogenase: SCLO_2000770, SCLO_1019870.
- L-Glutamate <=> L-Glutamine. 2 L-Glutamate + NADP+ <=> L-Glutamine + 2-Oxoglutarate + NADPH + H+ (R00114, EC 1.4.1.13). Catalysed by glutamate synthase (NADPH) large chain: SCLO_1019120; glutamate synthase (NADPH) small chain: SCLO_1019100.
- L-Glutamate <=> 2-Oxoglutarate. L-Glutamate + NAD+ + H2O <=> 2-Oxoglutarate + Ammonia + NADH + H+ (R00243, EC 1.4.1.2). Catalysed by glutamate dehydrogenase: SCLO_1030230.
- 2-Oxoglutarate <=> Succinyl-CoA. 2-Oxoglutarate + CoA + NAD+ <=> Succinyl-CoA + CO2 + NADH + H+ (R08549, EC 1.2.1.105). Catalysed by 2-oxoglutarate dehydrogenase E1 component: SCLO_1014480; dihydrolipoyl dehydrogenase: SCLO_1007850, SCLO_1014460; 2-oxoglutarate dehydrogenase E2 component (dihydrolipoamide succinyltransferase): SCLO_1014470.
- L-Glutamate <=> L-Glutamyl-tRNA(Glu). tRNA(Glu) + L-Glutamate + ATP <=> L-Glutamyl-tRNA(Glu) + Diphosphate + AMP (R05578, EC 6.1.1.17). Catalysed by glutamyl-tRNA synthetase: SCLO_1011410, SCLO_1021020.
- 5-Aminolevulinate <=> Porphobilinogen. 2 5-Aminolevulinate <=> Porphobilinogen + 2 H2O (R00036, EC 4.2.1.24). Catalysed by porphobilinogen synthase: SCLO_1013370.
- Porphobilinogen <=> Hydroxymethylbilane. 4 Porphobilinogen + H2O <=> Hydroxymethylbilane + 4 Ammonia (R00084, EC 2.5.1.61). Catalysed by hydroxymethylbilane synthase: SCLO_1021060.
- Hydroxymethylbilane <=> Uroporphyrinogen III. Hydroxymethylbilane <=> Uroporphyrinogen III + H2O (R03165, EC 4.2.1.75). Catalysed by uroporphyrinogen-III synthase: SCLO_1002220, SCLO_1021050.
- Uroporphyrinogen III <=> Precorrin 2. 2 S-Adenosyl-L-methionine + Uroporphyrinogen III <=> 2 S-Adenosyl-L-homocysteine + Precorrin 2 (R03194, EC 2.1.1.107). Catalysed by uroporphyrin-III C-methyltransferase / precorrin-2 dehydrogenase / sirohydrochlorin ferrochelatase: SCLO_1018170; uroporphyrin-III C-methyltransferase: SCLO_1009960.
- Precorrin 2 <=> Sirohydrochlorin. Precorrin 2 + NAD+ <=> Sirohydrochlorin + NADH + H+ (R03947, EC 1.3.1.76). Catalysed by uroporphyrin-III C-methyltransferase / precorrin-2 dehydrogenase / sirohydrochlorin ferrochelatase: SCLO_1018170.
- Isocitrate <=> Glyoxylate. Isocitrate <=> Succinate + Glyoxylate (R00479, EC 4.1.3.1). Catalysed by isocitrate/methylisocitrate lyase: SCLO_1030750.
- 3-Phospho-D-glycerate <=> 3-Phosphonooxypyruvate. 3-Phospho-D-glycerate + NAD+ <=> 3-Phosphonooxypyruvate + NADH + H+ (R01513, EC 1.1.1.95). Catalysed by D-3-phosphoglycerate dehydrogenase / 2-oxoglutarate reductase: SCLO_1023800.
- D-Ribose 5-phosphate <=> 5-Phospho-alpha-D-ribose 1-diphosphate. ATP + D-Ribose 5-phosphate <=> AMP + 5-Phospho-alpha-D-ribose 1-diphosphate (R01049, EC 2.7.6.1). Catalysed by ribose-phosphate pyrophosphokinase: SCLO_1003880, SCLO_1021000, SCLO_2001380.
- D-Lysine <=> 6-Amino-2-oxohexanoate. D-Lysine + 2-Oxo acid <=> 6-Amino-2-oxohexanoate + D-Amino acid (R02851, EC 2.6.1.21). Catalysed by D-alanine transaminase: SCLO_1020100.
- L-Serine <=> O-Acetyl-L-serine. L-Serine + Acetyl-CoA <=> O-Acetyl-L-serine + CoA (R00586, EC 2.3.1.30). Catalysed by serine O-acetyltransferase: SCLO_1008450.
- Hydrogen sulfide + O-Acetyl-L-serine <=> Acetate + L-Cysteine. O-Acetyl-L-serine + Hydrogen sulfide <=> L-Cysteine + Acetate (R00897, EC 2.5.1.47). Catalysed by cysteine synthase: SCLO_1029240, SCLO_1031290, SCLO_3001270.
- L-Serine <=> 5,10-Methylenetetrahydromethanopterin. L-Serine + 5,6,7,8-Tetrahydromethanopterin <=> 5,10-Methylenetetrahydromethanopterin + Glycine + H2O (R09099, EC 2.1.2.1). Catalysed by glycine hydroxymethyltransferase: SCLO_1005980.
- 2-Phospho-D-glycerate <=> 3-Phospho-D-glycerate (R01518, EC 5.4.2.11). Catalysed by 2,3-bisphosphoglycerate-dependent phosphoglycerate mutase: SCLO_1008680, SCLO_2002800; 2,3-bisphosphoglycerate-dependent phosphoglycerate mutase: SCLO_6000170.
- alpha-D-Glucose 6-phosphate <=> beta-D-Fructose 6-phosphate (R02740, EC 5.3.1.9). Catalysed by glucose-6-phosphate isomerase: SCLO_1009240; transaldolase / glucose-6-phosphate isomerase: SCLO_2002830.
- 4-Maleylacetoacetate <=> 4-Fumarylacetoacetate (R03181, EC 5.2.1.2). Catalysed by maleylacetoacetate isomerase: SCLO_1016610.
- Benzene-1,2,4-triol <=> 2-Maleylacetate. Benzene-1,2,4-triol + Oxygen <=> 2-Maleylacetate (R03891, EC 1.13.11.37). Catalysed by hydroxyquinol 1,2-dioxygenase: SCLO_5000160, hedE (SCLO_6000330).
- Benzene-1,2,4-triol <=> 3-Hydroxy-cis,cis-muconate. Benzene-1,2,4-triol + Oxygen <=> 3-Hydroxy-cis,cis-muconate (R04061, EC 1.13.11.37). Catalysed by hydroxyquinol 1,2-dioxygenase: SCLO_5000160, hedE.
- 2,5-Dihydroxybenzoate <=> Maleylpyruvate. 2,5-Dihydroxybenzoate + Oxygen <=> Maleylpyruvate (R02656, EC 1.13.11.4). Catalysed by gentisate 1,2-dioxygenase: SCLO_1003230.
- 4-Hydroxybenzoate <=> Phenol. 4-Hydroxybenzoate <=> Phenol + CO2 (R01238, EC 4.1.1.61). Catalysed by flavin prenyltransferase: SCLO_1031400.
- 4-Hydroxybenzoate <=> 4-Hydroxybenzoyl-CoA. 4-Hydroxybenzoyl-CoA + H2O <=> 4-Hydroxybenzoate + CoA (R01301, EC 3.1.2.23). Catalysed by 4-hydroxybenzoyl-CoA thioesterase: SCLO_1003250.
- Formaldehyde <=> Formate. Formaldehyde + NAD+ + H2O <=> Formate + NADH + H+ (R00604, EC 1.2.1.46). Catalysed by glutathione-independent formaldehyde dehydrogenase: SCLO_1015500.
- S-(Hydroxymethyl)glutathione <=> S-Formylglutathione. S-(Hydroxymethyl)glutathione + NAD+ <=> S-Formylglutathione + NADH + H+ (R06983, EC 1.1.1.284). Catalysed by S-(hydroxymethyl)glutathione dehydrogenase / alcohol dehydrogenase: SCLO_1021540, SCLO_1030160, SCLO_3000690, SCLO_4000230.
- S-Formylglutathione <=> Formate. S-Formylglutathione + H2O <=> Formate + Glutathione (R00527, EC 3.1.2.12). Catalysed by S-formylglutathione hydrolase: SCLO_1030180.
- L-Aspartate 4-semialdehyde <=> (2S,4S)-4-Hydroxy-2,3,4,5-tetrahydrodipicolinate. L-Aspartate 4-semialdehyde + Pyruvate <=> (2S,4S)-4-Hydroxy-2,3,4,5-tetrahydrodipicolinate + H2O (R10147, EC 4.3.3.7). Catalysed by 4-hydroxy-tetrahydrodipicolinate synthase: SCLO_1023430.
- Ectoine <=> 5-Hydroxyectoine. Ectoine + 2-Oxoglutarate + Oxygen <=> 5-Hydroxyectoine + Succinate + CO2 (R08050, EC 1.14.11.55). Catalysed by ectoine hydroxylase: SCLO_1025180.
- 3-Hydroxypimeloyl-CoA <=> 3-Oxopimeloyl-CoA. 3-Hydroxypimeloyl-CoA + NAD+ <=> 3-Oxopimeloyl-CoA + NADH + H+ (R05305, EC 1.1.1.35). Catalysed by 3-hydroxyacyl-CoA dehydrogenase / enoyl-CoA hydratase / 3-hydroxybutyryl-CoA epimerase: SCLO_1012600; 3-hydroxyacyl-CoA dehydrogenase: SCLO_1006290.
- 3-Oxopimeloyl-CoA <=> Glutaryl-CoA. 3-Oxopimeloyl-CoA + CoA <=> Glutaryl-CoA + Acetyl-CoA (R05586, EC 2.3.1.16). Catalysed by acetyl-CoA acyltransferase: SCLO_1006420.
- Ammonia <=> L-Glutamine. ATP + L-Glutamate + Ammonia <=> ADP + Orthophosphate + L-Glutamine (R00253, EC 6.3.1.2). Catalysed by glutamine synthetase: SCLO_1005150.
- 3'-Phosphoadenylyl sulfate <=> Adenylyl sulfate. 3'-Phosphoadenylyl sulfate + H2O <=> Adenylyl sulfate + Orthophosphate (R00508, EC 3.1.3.7). Catalysed by 3'(2'), 5'-bisphosphate nucleotidase: SCLO_1031480.
- O-Succinyl-L-homoserine + Hydrogen sulfide <=> L-Homocysteine + Succinate (R01288, EC 2.5.1.48). Catalysed by cystathionine gamma-synthase: SCLO_1030140.
- Hydrogen sulfide <=> Polysulfide. n Hydrogen sulfide + n Quinone <=> Polysulfide + n Hydroquinone (R10152, EC 1.8.5.4). Catalysed by sulfide:quinone oxidoreductase: SCLO_1003960.
- 3-Oxoadipate <=> 2-Maleylacetate. 3-Oxoadipate + NAD+ <=> 2-Maleylacetate + NADH + H+ (R02988, EC 1.3.1.32). Catalysed by maleylacetate reductase: SCLO_5000170, hqdD (SCLO_6000320).
- 3-Oxoadipate <=> 2-Maleylacetate. 3-Oxoadipate + NADP+ <=> 2-Maleylacetate + NADPH + H+ (R02989, EC 1.3.1.32). Catalysed by maleylacetate reductase: SCLO_5000170, hqdD.
- Anthraniloyl-CoA <=> 2-Amino-5-oxocyclohex-1-enecarbonyl-CoA. Anthraniloyl-CoA + Oxygen + 2 NADH + 2 H+ <=> 2-Amino-5-oxocyclohex-1-enecarbonyl-CoA + H2O + 2 NAD+ (R03998, EC 1.14.13.40). Catalysed by anthraniloyl-CoA monooxygenase: SCLO_1005700.
- Anthraniloyl-CoA <=> 2-Amino-5-oxocyclohex-1-enecarbonyl-CoA. Anthraniloyl-CoA + Oxygen + 2 NADPH + 2 H+ <=> 2-Amino-5-oxocyclohex-1-enecarbonyl-CoA + H2O + 2 NADP+ (R03999, EC 1.14.13.40). Catalysed by anthraniloyl-CoA monooxygenase: SCLO_1005700.
- Thiosulfate <=> Sulfite. Thiosulfate + Cyanide ion <=> Sulfite + Thiocyanate (R01931, EC 2.8.1.1). Catalysed by thiosulfate/3-mercaptopyruvate sulfurtransferase: SCLO_1030000.
- D-Glucose 1-phosphate <=> UDP-glucose. UTP + D-Glucose 1-phosphate <=> Diphosphate + UDP-glucose (R00289, EC 2.7.7.9). Catalysed by UTP--glucose-1-phosphate uridylyltransferase: SCLO_1021220.
- UDP-glucose <=> UDP-glucuronate. UDP-glucose + H2O + 2 NAD+ <=> UDP-glucuronate + 2 NADH + 2 H+ (R00286, EC 1.1.1.22). Catalysed by UDPglucose 6-dehydrogenase: SCLO_1005190, SCLO_1026940.
- O-Phospho-L-serine <=> L-Serine. O-Phospho-L-serine + H2O <=> L-Serine + Orthophosphate (R00582, EC 3.1.3.3). Catalysed by phosphoserine phosphatase: SCLO_1010960.
- Ethanol <=> Acetaldehyde. Ethanol + NAD+ <=> Acetaldehyde + NADH + H+ (R00754, EC 1.1.1.1). Catalysed by S-(hydroxymethyl)glutathione dehydrogenase / alcohol dehydrogenase: SCLO_1021540, SCLO_1030160, SCLO_3000690, SCLO_4000230; alcohol dehydrogenase, propanol-preferring: SCLO_2000520.
- D-Fructose 1-phosphate <=> Glycerone phosphate. D-Fructose 1-phosphate <=> Glycerone phosphate + D-Glyceraldehyde (R02568, EC 4.1.2.13). Catalysed by fructose-bisphosphate aldolase, class I: SCLO_1011710.
- D-Glucono-1,5-lactone <=> D-Gluconic acid. D-Glucono-1,5-lactone + H2O <=> D-Gluconic acid (R01519, EC 3.1.1.17). Catalysed by gluconolactonase: SCLO_1000150, SCLO_1006260.
- beta-D-Glucose <=> beta-D-Glucose 6-phosphate. ATP + beta-D-Glucose <=> ADP + beta-D-Glucose 6-phosphate (R01600, EC 2.7.1.2). Catalysed by glucokinase: SCLO_1012800.
- alpha-D-Glucose <=> alpha-D-Glucose 6-phosphate. ATP + alpha-D-Glucose <=> ADP + alpha-D-Glucose 6-phosphate (R01786, EC 2.7.1.2). Catalysed by glucokinase: SCLO_1012800.
- D-Glucose 1-phosphate <=> alpha-D-Glucose 6-phosphate (R00959, EC 5.4.2.2). Catalysed by phosphoglucomutase: SCLO_1002370.
- Delta4-Dafachronic acid <=> (25S)-3-Oxocholest-4-en-26-oyl-CoA. ATP + Delta4-Dafachronic acid + CoA <=> AMP + Diphosphate + (25S)-3-Oxocholest-4-en-26-oyl-CoA (R10770, EC 6.2.1.42). Catalysed by 3-oxocholest-4-en-26-oate---CoA ligase: SCLO_2002520.
- (25R)-3-Oxocholest-4-en-26-oate <=> (25R)-3-Oxocholest-4-en-26-oyl-CoA. (25R)-3-Oxocholest-4-en-26-oate + ATP + CoA <=> (25R)-3-Oxocholest-4-en-26-oyl-CoA + AMP + Diphosphate (R13461, EC 6.2.1.42). Catalysed by 3-oxocholest-4-en-26-oate---CoA ligase: SCLO_2002520.
- Pyridoxamine <=> Pyridoxal. Pyridoxamine + H2O + Oxygen <=> Pyridoxal + Ammonia + Hydrogen peroxide (R01710, EC 1.4.3.5). Catalysed by pyridoxamine 5'-phosphate oxidase: SCLO_1029970.
- Pyridoxine <=> Pyridoxal. Pyridoxine + Oxygen <=> Pyridoxal + Hydrogen peroxide (R01711, EC 1.4.3.5). Catalysed by pyridoxamine 5'-phosphate oxidase: SCLO_1029970.
- L-Homoserine <=> O-Phospho-L-homoserine. ATP + L-Homoserine <=> ADP + O-Phospho-L-homoserine (R01771, EC 2.7.1.39). Catalysed by homoserine kinase type II: SCLO_1029130.
- O-Phospho-L-homoserine <=> L-Threonine. O-Phospho-L-homoserine + H2O <=> L-Threonine + Orthophosphate (R01466, EC 4.2.3.1). Catalysed by threonine synthase: SCLO_1020310.
- L-Threonine <=> Glycine. L-Threonine <=> Glycine + Acetaldehyde (R00751, EC 4.1.2.48). Catalysed by threonine aldolase: SCLO_1019650.
- L-Homoserine <=> L-Aspartate 4-semialdehyde. L-Homoserine + NAD+ <=> L-Aspartate 4-semialdehyde + NADH + H+ (R01773, EC 1.1.1.3). Catalysed by homoserine dehydrogenase: SCLO_1017130.
- L-Homoserine <=> L-Aspartate 4-semialdehyde. L-Homoserine + NADP+ <=> L-Aspartate 4-semialdehyde + NADPH + H+ (R01775, EC 1.1.1.3). Catalysed by homoserine dehydrogenase: SCLO_1017130.
- L-Homoserine <=> O-Succinyl-L-homoserine. Succinyl-CoA + L-Homoserine <=> CoA + O-Succinyl-L-homoserine (R01777, EC 2.3.1.46). Catalysed by homoserine O-acetyltransferase/O-succinyltransferase: SCLO_1021350.
- 3-Hydroxy-9,10-secoandrosta-1,3,5(10)-triene-9,17-dione <=> 3,4-Dihydroxy-9,10-secoandrosta-1,3,5(10)-triene-9,17-dione. 3-Hydroxy-9,10-secoandrosta-1,3,5(10)-triene-9,17-dione + Reduced FMN + Oxygen <=> 3,4-Dihydroxy-9,10-secoandrosta-1,3,5(10)-triene-9,17-dione + FMN + H2O (R09819, EC 1.14.14.12). Catalysed by 3-hydroxy-9,10-secoandrosta-1,3,5(10)-triene-9,17-dione monooxygenase: SCLO_1013880.
- epsilon-Caprolactone <=> 6-Hydroxyhexanoic acid. epsilon-Caprolactone + H2O <=> 6-Hydroxyhexanoic acid (R03751, EC 3.1.1.17). Catalysed by gluconolactonase: SCLO_1000150, SCLO_1006260.
- N-Succinyl-LL-2,6-diaminoheptanedioate <=> LL-2,6-Diaminoheptanedioate. N-Succinyl-LL-2,6-diaminoheptanedioate + H2O <=> Succinate + LL-2,6-Diaminoheptanedioate (R02734, EC 3.5.1.18). Catalysed by succinyl-diaminopimelate desuccinylase: SCLO_1030570.
- LL-2,6-Diaminoheptanedioate <=> meso-2,6-Diaminoheptanedioate (R02735, EC 5.1.1.7). Catalysed by diaminopimelate epimerase: SCLO_1028670.
- meso-2,6-Diaminoheptanedioate <=> L-Lysine. meso-2,6-Diaminoheptanedioate <=> L-Lysine + CO2 (R00451, EC 4.1.1.20). Catalysed by diaminopimelate decarboxylase: SCLO_1010320, SCLO_1018180.
- 2-Carboxy-2,5-dihydro-5-oxofuran-2-acetate <=> 2-Oxo-2,3-dihydrofuran-5-acetate. 2-Carboxy-2,5-dihydro-5-oxofuran-2-acetate <=> 2-Oxo-2,3-dihydrofuran-5-acetate + CO2 (R03470, EC 4.1.1.44). Catalysed by 4-carboxymuconolactone decarboxylase: SCLO_1013910.
- D-Allose 6-phosphate <=> D-Allulose 6-phosphate (R09030, EC 5.3.1.6). Catalysed by ribose 5-phosphate isomerase B: SCLO_1005990.
- 7-Methyl-3-oxo-6-octenoyl-CoA <=> 5-Methylhex-4-enoyl-CoA + Acetyl-CoA. 7-Methyl-3-oxo-6-octenoyl-CoA + CoA <=> 5-Methylhex-4-enoyl-CoA + Acetyl-CoA (R08091, EC 2.3.1.16). Catalysed by acetyl-CoA acyltransferase: SCLO_1006420.
- (2E)-5-Methylhexa-2,4-dienoyl-CoA <=> 3-Hydroxy-5-methylhex-4-enoyl-CoA. (2E)-5-Methylhexa-2,4-dienoyl-CoA + H2O <=> 3-Hydroxy-5-methylhex-4-enoyl-CoA (R08093, EC 4.2.1.17). Catalysed by enoyl-CoA hydratase: SCLO_1012530; 3-hydroxyacyl-CoA dehydrogenase / enoyl-CoA hydratase / 3-hydroxybutyryl-CoA epimerase: SCLO_1012600.
- 3-Hydroxy-5-methylhex-4-enoyl-CoA <=> 5-Methyl-3-oxo-4-hexenoyl-CoA. 3-Hydroxy-5-methylhex-4-enoyl-CoA + NAD+ <=> 5-Methyl-3-oxo-4-hexenoyl-CoA + NADH + H+ (R08094, EC 1.1.1.35). Catalysed by 3-hydroxyacyl-CoA dehydrogenase: SCLO_2000770; 3-hydroxyacyl-CoA dehydrogenase / enoyl-CoA hydratase / 3-hydroxybutyryl-CoA epimerase: SCLO_1012600.
- 5-Methyl-3-oxo-4-hexenoyl-CoA <=> 3-Methylcrotonyl-CoA. 5-Methyl-3-oxo-4-hexenoyl-CoA + CoA <=> 3-Methylcrotonyl-CoA + Acetyl-CoA (R08095, EC 2.3.1.16). Catalysed by acetyl-CoA acyltransferase: SCLO_1006420.
- 2-Chloromaleylacetate <=> 2-Maleylacetate. 2-Chloromaleylacetate + NADH <=> 2-Maleylacetate + NAD+ + Cl- (R05355, EC 1.3.1.32). Catalysed by maleylacetate reductase: SCLO_5000170, hqdD.
- O-Phospho-L-serine <=> 3-Phosphonooxypyruvate. O-Phospho-L-serine + 2-Oxoglutarate <=> 3-Phosphonooxypyruvate + L-Glutamate (R04173, EC 2.6.1.52). Catalysed by phosphoserine aminotransferase: SCLO_1023790.
- 2,3,4,5-Tetrahydrodipicolinate <=> (2S,4S)-4-Hydroxy-2,3,4,5-tetrahydrodipicolinate. 2,3,4,5-Tetrahydrodipicolinate + NAD+ + H2O <=> (2S,4S)-4-Hydroxy-2,3,4,5-tetrahydrodipicolinate + NADH + H+ (R04198, EC 1.17.1.8). Catalysed by 4-hydroxy-tetrahydrodipicolinate reductase: SCLO_1008800.
- 2,3,4,5-Tetrahydrodipicolinate <=> (2S,4S)-4-Hydroxy-2,3,4,5-tetrahydrodipicolinate. 2,3,4,5-Tetrahydrodipicolinate + NADP+ + H2O <=> (2S,4S)-4-Hydroxy-2,3,4,5-tetrahydrodipicolinate + NADPH + H+ (R04199, EC 1.17.1.8). Catalysed by 4-hydroxy-tetrahydrodipicolinate reductase: SCLO_1008800.
- Protoanemonin <=> cis-Acetylacrylate. Protoanemonin + H2O <=> cis-Acetylacrylate (R05510, EC 3.1.1.45). Catalysed by carboxymethylenebutenolidase: SCLO_1016770, SCLO_1021790.
- 2-Bromomaleylacetate <=> 2-Maleylacetate. 2-Bromomaleylacetate + NADH + H+ <=> 2-Maleylacetate + NAD+ + Bromide (R07781, EC 1.3.1.32). Catalysed by maleylacetate reductase: SCLO_5000170, hqdD.
- 2,3,4,5-Tetrahydrodipicolinate <=> N-Succinyl-2-L-amino-6-oxoheptanedioate. Succinyl-CoA + 2,3,4,5-Tetrahydrodipicolinate + H2O <=> CoA + N-Succinyl-2-L-amino-6-oxoheptanedioate (R04365, EC 2.3.1.117). Catalysed by 2,3,4,5-tetrahydropyridine-2,6-dicarboxylate N-succinyltransferase: SCLO_1023750.
- N-Succinyl-LL-2,6-diaminoheptanedioate <=> N-Succinyl-2-L-amino-6-oxoheptanedioate. N-Succinyl-LL-2,6-diaminoheptanedioate + 2-Oxoglutarate <=> N-Succinyl-2-L-amino-6-oxoheptanedioate + L-Glutamate (R04475, EC 2.6.1.17). Catalysed by acetylornithine/N-succinyldiaminopimelate aminotransferase: SCLO_1016030; N-succinyldiaminopimelate aminotransferase: SCLO_1000060.
- cis-4-Carboxymethylenebut-2-en-4-olide <=> 2-Maleylacetate. cis-4-Carboxymethylenebut-2-en-4-olide + H2O <=> 2-Maleylacetate (R03893, EC 3.1.1.45). Catalysed by carboxymethylenebutenolidase: SCLO_1016770, SCLO_1021790.
- Chloroacetaldehyde <=> Chloroacetic acid. Chloroacetaldehyde + NAD+ + H2O <=> Chloroacetic acid + NADH + H+ (R05286, EC 1.2.1.3). Catalysed by aldehyde dehydrogenase (NAD+): SCLO_1005420, SCLO_1006760, SCLO_1015380, hqdC.
- trans-3-Chloro-2-propene-1-ol <=> trans-3-Chloroallyl aldehyde. trans-3-Chloro-2-propene-1-ol + NAD+ <=> trans-3-Chloroallyl aldehyde + NADH + H+ (R05233, EC 1.1.1.1). Catalysed by S-(hydroxymethyl)glutathione dehydrogenase / alcohol dehydrogenase: SCLO_1021540, SCLO_1030160, SCLO_3000690, SCLO_4000230; alcohol dehydrogenase, propanol-preferring: SCLO_2000520.
- trans-3-Chloroallyl aldehyde <=> trans-3-Chloroacrylic acid. trans-3-Chloroallyl aldehyde + H2O <=> trans-3-Chloroacrylic acid + 2 H+ (R05237, EC 1.2.1.3). Catalysed by aldehyde dehydrogenase (NAD+): SCLO_1005420, SCLO_1006760, SCLO_1015380, hqdC.
- cis-3-Chloro-2-propene-1-ol <=> cis-3-Chloroallyl aldehyde. cis-3-Chloro-2-propene-1-ol + NAD+ <=> cis-3-Chloroallyl aldehyde + NADH + H+ (R05234, EC 1.1.1.1). Catalysed by S-(hydroxymethyl)glutathione dehydrogenase / alcohol dehydrogenase: SCLO_1021540, SCLO_1030160, SCLO_3000690, SCLO_4000230; alcohol dehydrogenase, propanol-preferring: SCLO_2000520.
- cis-3-Chloroallyl aldehyde <=> cis-3-Chloroacrylic acid. cis-3-Chloroallyl aldehyde + H2O <=> cis-3-Chloroacrylic acid + 2 H+ (R05238, EC 1.2.1.3). Catalysed by aldehyde dehydrogenase (NAD+): SCLO_1005420, SCLO_1006760, SCLO_1015380, hqdC.
- Phenylacetaldehyde <=> Phenylacetic acid. Phenylacetaldehyde + NAD+ + H2O <=> Phenylacetic acid + NADH + H+ (R02536, EC 1.2.1.39). Catalysed by phenylacetaldehyde dehydrogenase: SCLO_1003060.
- Benzoylacetyl-CoA <=> Benzoyl-CoA. Benzoylacetyl-CoA + CoA <=> Benzoyl-CoA + Acetyl-CoA (R05506, EC 2.3.1.16). Catalysed by acetyl-CoA acyltransferase: SCLO_1006420.
- 3-(3-Hydroxyphenyl)propanoic acid <=> 3-(2,3-Dihydroxyphenyl)propanoate. 3-(3-Hydroxyphenyl)propanoic acid + Oxygen + NADH + H+ <=> 3-(2,3-Dihydroxyphenyl)propanoate + H2O + NAD+ (R06786, EC 1.14.13.127). Catalysed by 3-(3-hydroxy-phenyl)propionate hydroxylase: opdA, nmoA.
- Phenylpropanoate <=> cis-3-(Carboxy-ethyl)-3,5-cyclo-hexadiene-1,2-diol. Phenylpropanoate + Oxygen + NADH + H+ <=> cis-3-(Carboxy-ethyl)-3,5-cyclo-hexadiene-1,2-diol + NAD+ (R06782, EC 1.14.12.19). Catalysed by 3-phenylpropionate/trans-cinnamate dioxygenase ferredoxin reductase component: SCLO_1012290.
- cis-2-Chloro-4-carboxymethylenebut-2-en-1,4-olide <=> 2-Chloromaleylacetate. cis-2-Chloro-4-carboxymethylenebut-2-en-1,4-olide + H2O <=> 2-Chloromaleylacetate (R05511, EC 3.1.1.45). Catalysed by carboxymethylenebutenolidase: SCLO_1016770, SCLO_1021790.
- trans-4-Carboxymethylenebut-2-en-4-olide <=> 2-Maleylacetate. trans-4-Carboxymethylenebut-2-en-4-olide + H2O <=> 2-Maleylacetate (R06838, EC 3.1.1.45). Catalysed by carboxymethylenebutenolidase: SCLO_1016770, SCLO_1021790.
- Urea-1-carboxylate <=> CO2. Urea-1-carboxylate + H2O <=> 2 CO2 + 2 Ammonia (R00005, EC 3.5.1.54). Catalysed by allophanate hydrolase: SCLO_1025690.
- Limonene-1,2-epoxide <=> Limonene-1,2-diol. Limonene-1,2-epoxide + H2O <=> Limonene-1,2-diol (R05784, EC 3.3.2.8). Catalysed by limonene-1,2-epoxide hydrolase: SCLO_3000820.
- 2,5-Dichloro-carboxymethylenebut-2-en-4-olide <=> 2,5-Dichloro-4-oxohex-2-enedioate. 2,5-Dichloro-carboxymethylenebut-2-en-4-olide + H2O <=> 2,5-Dichloro-4-oxohex-2-enedioate (R06835, EC 3.1.1.45). Catalysed by carboxymethylenebutenolidase: SCLO_1016770, SCLO_1021790.
- 2,5-Dichloro-4-oxohex-2-enedioate <=> 2-Chloro-3-oxoadipate. 2,5-Dichloro-4-oxohex-2-enedioate + 2 NADH + 2 H+ <=> 2-Chloro-3-oxoadipate + Hydrochloric acid + 2 NAD+ (R06848, EC 1.3.1.32). Catalysed by maleylacetate reductase: SCLO_5000170, hqdD.
- 1-Hydroxymethylnaphthalene <=> 1-Naphthaldehyde. 1-Hydroxymethylnaphthalene + NAD+ <=> 1-Naphthaldehyde + NADH + H+ (R06917, EC 1.1.1.1). Catalysed by S-(hydroxymethyl)glutathione dehydrogenase / alcohol dehydrogenase: SCLO_1021540, SCLO_1030160, SCLO_3000690, SCLO_4000230; alcohol dehydrogenase, propanol-preferring: SCLO_2000520.
- (2-Naphthyl)methanol <=> 2-Naphthaldehyde. (2-Naphthyl)methanol + NAD+ <=> 2-Naphthaldehyde + NADH + H+ (R06927, EC 1.1.1.1). Catalysed by S-(hydroxymethyl)glutathione dehydrogenase / alcohol dehydrogenase: SCLO_1021540, SCLO_1030160, SCLO_3000690, SCLO_4000230; alcohol dehydrogenase, propanol-preferring: SCLO_2000520.
- Phenylacetonitrile <=> Phenylacetic acid. Phenylacetonitrile + 2 H2O <=> Phenylacetic acid + Ammonia (R07855, EC 3.5.5.1). Catalysed by nitrilase: SCLO_1003220.
- Benzonitrile <=> Benzoate. Benzonitrile + 2 H2O <=> Benzoate + Ammonia (R05591, EC 3.5.5.1). Catalysed by nitrilase: SCLO_1003220.
- 5-Fluoromuconolactone <=> 2-Maleylacetate. 5-Fluoromuconolactone + H2O <=> 2-Maleylacetate + Hydrofluoric acid (R08120, EC 3.1.1.45). Catalysed by carboxymethylenebutenolidase: SCLO_1016770, SCLO_1021790.
- 4-Fluoromuconolactone <=> 2-Maleylacetate. 4-Fluoromuconolactone + H2O <=> 2-Maleylacetate + Hydrofluoric acid (R08121, EC 3.1.1.45). Catalysed by carboxymethylenebutenolidase: SCLO_1016770, SCLO_1021790.
- 2,3,5-Trichlorodienelactone <=> 2,3,5-Trichloromaleylacetate. 2,3,5-Trichlorodienelactone + H2O <=> 2,3,5-Trichloromaleylacetate (R09136, EC 3.1.1.45). Catalysed by carboxymethylenebutenolidase: SCLO_1016770, SCLO_1021790.
- 2,3,5-Trichloromaleylacetate <=> 2,4-Dichloro-3-oxoadipate. 2,3,5-Trichloromaleylacetate + 2 NADH + 2 H+ <=> 2,4-Dichloro-3-oxoadipate + 2 NAD+ + Hydrochloric acid (R09137, EC 1.3.1.32). Catalysed by maleylacetate reductase: SCLO_5000170, hqdD.
- 2,3,5-Trichloromaleylacetate <=> 2,4-Dichloro-3-oxoadipate. 2,3,5-Trichloromaleylacetate + 2 NADPH + 2 H+ <=> 2,4-Dichloro-3-oxoadipate + 2 NADP+ + Hydrochloric acid (R09138, EC 1.3.1.32). Catalysed by maleylacetate reductase: SCLO_5000170, hqdD.
- 3-Chloro-2-methyldienelactone <=> 3-Chloro-2-methylmaleylacetate. 3-Chloro-2-methyldienelactone + H2O <=> 3-Chloro-2-methylmaleylacetate (R09220, EC 3.1.1.45). Catalysed by carboxymethylenebutenolidase: SCLO_1016770, SCLO_1021790.
- 2-Chloro-5-methyl-cis-dienelactone <=> 2-Chloro-5-methylmaleylacetate. 2-Chloro-5-methyl-cis-dienelactone + H2O <=> 2-Chloro-5-methylmaleylacetate (R09222, EC 3.1.1.45). Catalysed by carboxymethylenebutenolidase: SCLO_1016770, SCLO_1021790.
- 2-Chloro-5-methylmaleylacetate <=> 5-Methylmaleylacetate. 2-Chloro-5-methylmaleylacetate + NADH + H+ <=> 5-Methylmaleylacetate + NAD+ + Hydrochloric acid (R09223, EC 1.3.1.32). Catalysed by maleylacetate reductase: SCLO_5000170, hqdD.
- 5-Methylmaleylacetate <=> 2-Methyl-3-oxoadipate. 5-Methylmaleylacetate + NADH + H+ <=> 2-Methyl-3-oxoadipate + NAD+ (R09224, EC 1.3.1.32). Catalysed by maleylacetate reductase: SCLO_5000170, hqdD.
- (4S)-Limonene-1,2-epoxide <=> (1R,2R,4S)-Limonene-1,2-diol. (4S)-Limonene-1,2-epoxide + H2O <=> (1R,2R,4S)-Limonene-1,2-diol (R09387, EC 3.3.2.8). Catalysed by limonene-1,2-epoxide hydrolase: SCLO_3000820.
- 3,24-Dioxocholest-4-en-26-oyl-CoA <=> 3-Oxochol-4-en-24-oyl-CoA. 3,24-Dioxocholest-4-en-26-oyl-CoA + CoA <=> 3-Oxochol-4-en-24-oyl-CoA + Propanoyl-CoA (R13467, EC 2.3.1.16). Catalysed by acetyl-CoA acyltransferase: SCLO_1006420.
- 3,22-Dioxochol-4-en-24-oyl-CoA <=> 3-Oxopregnene-20-carboxyl-CoA. 3,22-Dioxochol-4-en-24-oyl-CoA + CoA <=> 3-Oxopregnene-20-carboxyl-CoA + Acetyl-CoA (R13471, EC 2.3.1.16). Catalysed by acetyl-CoA acyltransferase: SCLO_1006420.
- 3-[(3aS,4S,5R,7aS)-5-Hydroxy-7a-methyl-1-oxooctahydro-1H-inden-4-yl]-3-oxopropanoyl-CoA <=> (3aS,4S,5R,7aS)-5-Hydroxy-7a-methyl-1-oxooctahydro-1H-indene-4-carboxyl-CoA + Acetyl-CoA. 3-[(3aS,4S,5R,7aS)-5-Hydroxy-7a-methyl-1-oxooctahydro-1H-inden-4-yl]-3-oxopropanoyl-CoA + CoA <=> (3aS,4S,5R,7aS)-5-Hydroxy-7a-methyl-1-oxooctahydro-1H-indene-4-carboxyl-CoA + Acetyl-CoA (R13479, EC 2.3.1.16). Catalysed by acetyl-CoA acyltransferase: SCLO_1006420.
- 9-Carboxy-6-methyl-3,7-dioxononanoyl-CoA <=> 7-Carboxy-4-methyl-5-oxoheptanoyl-CoA. 9-Carboxy-6-methyl-3,7-dioxononanoyl-CoA + CoA <=> 7-Carboxy-4-methyl-5-oxoheptanoyl-CoA + Acetyl-CoA (R13483, EC 2.3.1.16). Catalysed by acetyl-CoA acyltransferase: SCLO_1006420.
- Guanidine <=> Carboxyguanidine. ATP + Guanidine + HCO3- <=> ADP + Orthophosphate + Carboxyguanidine (R13626, EC 6.3.4.26). Catalysed by urea/guanidine carboxylase: SCLO_1025680.
- Carboxyguanidine <=> Urea-1-carboxylate. Carboxyguanidine + H2O <=> Urea-1-carboxylate + Ammonia (R13628, EC 3.5.1.140). Catalysed by carboxyguanidine deiminase: SCLO_1025660; carboxyguanidine deiminase: SCLO_1025670.

[Other genes on the map]
- SCLO_1000720: CoA transferase [K01796; EC 5.1.99.4]

The pathway described above: Microbial metabolism in diverse environments - Sphingobium cloacae
KEGG pathway sclo01120

[Modules complete in this genome]
- Ectoine biosynthesis, aspartate => ectoine (M00033)
- Pentose phosphate pathway (Pentose phosphate cycle) (M00004)
- Pentose phosphate pathway, oxidative phase, glucose-6P => ribulose-5P (M00006)
- Pentose phosphate pathway, non-oxidative phase, fructose-6P => ribose-5P (M00007)
- Entner-Doudoroff pathway, glucose-6P => glyceraldehyde-3P + pyruvate (M00008)
- Assimilatory sulfate reduction, sulfate => H2S (M00176)
- Phosphate acetyltransferase-acetate kinase pathway, acetyl-CoA => acetate (M00579)
- CAM (Crassulacean acid metabolism), dark (M00168)
- CAM (Crassulacean acid metabolism), light (M00169)
- Methylcitrate cycle (M00982)
